AGORA2 Propionibacterium freudenreichii subsp shermanii CIRM BIA1: Urea cycle
Organism: Propionibacterium freudenreichii subsp shermanii CIRM BIA1
7 reactions and 5 genes.
Reactions are grouped by the subsystem they have in other AGORA2 strains.

1. N-acetylglutamate synthase, EC 2.3.1.1
   Acetyl-CoA + L-glutamate → N-acetyl-L-glutamate(2-) + Coenzyme A + proton  (cytoplasm)
   Genes: 754252.3.1362_19_1.peg or 754252.3.1362_19_1.peg

2. Acetylornithine deacetylase, reversible, EC 3.5.1.14, 3.5.1.16
   N(2)-acetyl-L-ornithine + Water ⇌ Acetate + Ornithine  (cytoplasm)
   Genes: 754252.3.1360.peg or 754252.3.951.peg

3. ornithine carbamoyltransferase, EC 2.1.3.3
   Carbamoyl phosphate + Ornithine ⇌ L-citrulline + proton + hydrogenphosphate  (cytoplasm)
   Genes: 754252.3.91_21.peg

4. Ornithine Decarboxylase, EC 4.1.1.17
   proton + Ornithine → Carbon dioxide + Putrescine  (cytoplasm)

5. Spermidine Synthase, EC 2.5.1.16
   S-Adenosylmethioninamine + Putrescine → 5-Methylthioadenosine + proton + Spermidine  (cytoplasm)

6. N-acetyl-g-glutamyl-phosphate reductase, EC 1.2.1.38
   2-acetamido-5-oxopentanoate + Nicotinamide adenine dinucleotide phosphate + hydrogenphosphate ⇌ N-acetyl-L-gamma-glutamyl phosphate(3-) + proton + Nicotinamide adenine dinucleotide phosphate - reduced  (cytoplasm)
   Genes: 754252.3.1361.peg

7. L-Glutamate 5-Semialdehyde Dehydratase (Spontaneous)
   L-Glutamate 5-semialdehyde → 1-Pyrroline-5-carboxylate + Water + proton  (cytoplasm)